Transport in uncultured Roseburia sp.
Subsystem of 512314.0 (lanl/friendlyNets), a genome-scale metabolic model of uncultured Roseburia sp.. It holds 100 reactions and 79 genes.
The model file names no subsystems; reactions are grouped by the subsystem or pathway that their identifiers have in BiGG, VMH, KEGG or MetaCyc, so a group may be only a fragment of its pathway.

1. Lead (Pb+2) ABC transporter
   Pb [cytosol] + H2O [cytosol] + ATP [cytosol] => Pb [extracellular space] + ADP [cytosol] + Phosphate [cytosol] + H+ [cytosol]
   Genes: SCI78418.1 or SCJ02224.1 or SCI42779.1 or SCI19519.1 or SCI71977.1

2. oligopeptide-transporting ATPase, EC 3.6.3.23, 3.A.1.5.-
   L-alanylglycine [extracellular space] + H2O [cytosol] + ATP [cytosol] => L-alanylglycine [cytosol] + ADP [cytosol] + Phosphate [cytosol] + H+ [cytosol]
   Genes: SCI23573.1

3. Dipeptide transport via ABC system (ala-thr), EC 3.A.1.5.-
   ala-L-Thr-L [extracellular space] + H2O [cytosol] + ATP [cytosol] => ala-L-Thr-L [cytosol] + ADP [cytosol] + Phosphate [cytosol] + H+ [cytosol]
   Genes: SCI23573.1

4. Dipeptide transport via ABC system (ala-glu), EC 3.A.1.5.-
   ala-L-glu-L [extracellular space] + H2O [cytosol] + ATP [cytosol] => ala-L-glu-L [cytosol] + ADP [cytosol] + Phosphate [cytosol] + H+ [cytosol]
   Genes: SCI23573.1

5. salicin transport via PEP:Pyr PTS
   Salicin [extracellular space] + Phosphoenolpyruvate [cytosol] <=> Salicin-6P [cytosol] + Pyruvate [cytosol]
   Genes: SCJ00586.1

6. D-glucosamine transport via PEP:Pyr PTS
   GLUM [extracellular space] + Phosphoenolpyruvate [cytosol] <=> D-Glucosamine phosphate [cytosol] + Pyruvate [cytosol]
   Genes: SCJ00586.1

7. D-fructose transport via PEP:Pyr PTS
   D-Fructose [extracellular space] + Phosphoenolpyruvate [cytosol] <=> D-fructose-1-phosphate [cytosol] + Pyruvate [cytosol]
   Genes: SCJ00655.1 or SCJ00586.1 or SCJ00655.1 or SCJ00655.1

8. mannitol transport via PEP:Pyr PTS
   D-Mannitol [extracellular space] + Phosphoenolpyruvate [cytosol] <=> D-mannitol-1-phosphate [cytosol] + Pyruvate [cytosol]
   Genes: SCJ00586.1

9. maltose transport via PEP:Pyr PTS
   Maltose [extracellular space] + Phosphoenolpyruvate [cytosol] <=> maltose-6-phosphate [cytosol] + Pyruvate [cytosol]
   Genes: SCJ00586.1

10. sucrose transport via PEP:Pyr PTS
   Sucrose [extracellular space] + Phosphoenolpyruvate [cytosol] <=> 6-Phosphosucrose [cytosol] + Pyruvate [cytosol]
   Genes: SCJ00586.1 or SCJ33424.1 or SCJ33424.1 or SCJ33424.1

11. Galactitol transport via PEP:Pyr PTS
   Dulcose [extracellular space] + Phosphoenolpyruvate [cytosol] <=> Galactitol 1-phosphate [cytosol] + Pyruvate [cytosol]
   Genes: SCJ00586.1

12. N-Acetyl-D-glucosamine transport via PEP:Pyr PTS
   N-Acetyl-D-glucosamine [extracellular space] + Phosphoenolpyruvate [cytosol] <=> N-Acetyl-D-glucosamine 6-phosphate [cytosol] + Pyruvate [cytosol]
   Genes: SCJ00586.1

13. arbutin transport via PEP:Pyr PTS
   Ursin [extracellular space] + Phosphoenolpyruvate [cytosol] <=> Arbutin-6P [cytosol] + Pyruvate [cytosol]
   Genes: SCJ00586.1

14. D-sorbitol transport via PEP:Pyr PTS (periplasm)
   Sorbitol [extracellular space] + Phosphoenolpyruvate [cytosol] <=> Sorbitol 6-phosphate [cytosol] + Pyruvate [cytosol]
   Genes: SCJ00586.1

15. D-mannose transport via PEP:Pyr PTS
   D-Mannose [extracellular space] + Phosphoenolpyruvate [cytosol] <=> D-mannose-6-phosphate [cytosol] + Pyruvate [cytosol]
   Genes: SCJ00586.1

16. D-glucose transport via PEP:Pyr PTS
   D-Glucose [extracellular space] + Phosphoenolpyruvate [cytosol] <=> Pyruvate [cytosol] + D-glucose-6-phosphate [cytosol]
   Genes: SCI84812.1 or SCJ00619.1 or SCJ00586.1

17. trehalose transport via PEP:Pyr PTS
   TRHL [extracellular space] + Phosphoenolpyruvate [cytosol] <=> Trehalose 6-phosphate [cytosol] + Pyruvate [cytosol]
   Genes: SCJ00586.1

18. Na+/Proline-L symporter
   L-Proline [extracellular space] + Na+ [extracellular space] <=> L-Proline [cytosol] + Na+ [cytosol]
   Genes: SCI46117.1

19. Cadmium-translocating P-type ATPase, EC 3.6.3.3, 3.6.3.46, 3.A.3.-.-
   Cd2+ [cytosol] + H2O [cytosol] + ATP [cytosol] => Cd2+ [extracellular space] + ADP [cytosol] + Phosphate [cytosol] + H+ [cytosol]
   Genes: SCI78418.1 or SCJ02224.1 or SCI42779.1 or SCI19519.1 or SCI71977.1

20. Cob(1)alamin transport via ABC system (periplasm), EC 3.6.3.33
   Cbl [extracellular space] + H2O [cytosol] + ATP [cytosol] => Cbl [cytosol] + ADP [cytosol] + Phosphate [cytosol] + H+ [cytosol]
   Genes: SCI48167.1 or SCI48107.1 or SCI48137.1 or SCI31013.1

21. nonpolar-amino-acid-transporting ATPase, EC 3.6.3.22
   L-Leucine [extracellular space] + H2O [cytosol] + ATP [cytosol] => L-Leucine [cytosol] + ADP [cytosol] + Phosphate [cytosol] + H+ [cytosol]
   Genes: SCI07794.1 or SCI07763.1 or SCI07857.1 or SCI07829.1

22. Branched chain amino acid:H+ symporter (Leucine)
   H+ [extracellular space] + L-Leucine [extracellular space] <=> H+ [cytosol] + L-Leucine [cytosol]
   Genes: SCJ11776.1

23. chromate transport out via proton antiport, EC 2.A.51.-.-
   chromate [cytosol] + H+ [extracellular space] <=> chromate [extracellular space] + H+ [cytosol]
   Genes: SCI48555.1 or SCJ33336.1

24. oligopeptide-transporting ATPase, EC 3.6.3.23, 3.A.1.5.-
   Cys-Gly [extracellular space] + H2O [cytosol] + ATP [cytosol] => Cys-Gly [cytosol] + ADP [cytosol] + Phosphate [cytosol] + H+ [cytosol]
   Genes: SCI23573.1

25. transport of (r)-3-hydroxybutanoate [extraorganism-cytosol](passive)
   (R)-3-Hydroxybutanoate [extracellular space] <=> (R)-3-Hydroxybutanoate [cytosol]
   Genes: SCI58189.1

26. Ammonia transport via diffusion
   NH3 [extracellular space] <=> NH3 [cytosol]
   Genes: SCI55566.1

27. nickel transport via ABC system, EC 3.6.3.24, 7.2.2.i
   Ni2+ [extracellular space] + H2O [cytosol] + ATP [cytosol] => Ni2+ [cytosol] + ADP [cytosol] + Phosphate [cytosol] + H+ [cytosol]
   Genes: SCI57504.1 or SCI28801.1 or SCI28665.1 or SCI57386.1 or SCI28735.1 or SCI28693.1 or SCI28762.1 or SCI57418.1

28. potassium irreversible transport via proton symporter, EC 2.A.37.-.-
   K+ [extracellular space] + H+ [extracellular space] <=> K+ [cytosol] + H+ [cytosol]
   Genes: SCI87640.1 or SCI87591.1

29. oligopeptide-transporting ATPase, EC 3.6.3.23, 3.A.1.5.-
   Gly-Met [extracellular space] + H2O [cytosol] + ATP [cytosol] => Gly-Met [cytosol] + ADP [cytosol] + Phosphate [cytosol] + H+ [cytosol]
   Genes: SCI23573.1

30. phosphate-transporting ATPase, EC 3.6.3.27, 3.A.1.7.-, 7.3.2.1
   Phosphate [extracellular space] + H2O [cytosol] + ATP [cytosol] => ADP [cytosol] + 2 Phosphate [cytosol] + H+ [cytosol]
   Genes: SCJ21572.1 or SCI17279.1 or SCI76862.1 or SCI85971.1 or SCI43497.1 or SCI58591.1 or SCJ21617.1 or SCJ21653.1 or SCJ21688.1

31. zinc transport via ABC system, EC 3.A.1.15.-, 7.2.2.s
   Zn2+ [extracellular space] + H2O [cytosol] + ATP [cytosol] => Zn2+ [cytosol] + ADP [cytosol] + Phosphate [cytosol] + H+ [cytosol]
   Genes: SCI70168.1

32. oligopeptide-transporting ATPase, EC 3.6.3.23, 3.A.1.5.-
   ala-L-asp-L [extracellular space] + H2O [cytosol] + ATP [cytosol] => ala-L-asp-L [cytosol] + ADP [cytosol] + Phosphate [cytosol] + H+ [cytosol]
   Genes: SCI23573.1

33. Branched chain amino acid:H+ symporter (Isoleucine)
   L-Isoleucine [extracellular space] + H+ [extracellular space] <=> H+ [cytosol] + L-Isoleucine [cytosol]
   Genes: SCJ11776.1

34. Gly-Phe ABC transporters, EC 3.A.1.5.-
   Gly-Phe [extracellular space] + H2O [cytosol] + ATP [cytosol] => ADP [cytosol] + Phosphate [cytosol] + H+ [cytosol] + Gly-Phe [cytosol]
   Genes: SCI23573.1

35. spermidine transport via ABC system, EC 3.6.3.31
   Spermidine [extracellular space] + H2O [cytosol] + ATP [cytosol] => Spermidine [cytosol] + ADP [cytosol] + Phosphate [cytosol] + H+ [cytosol]
   Genes: SCJ07390.1 or SCJ07462.1 or SCJ07359.1 or SCJ07429.1

36. Pantothenate sodium symporter (periplasm)
   PAN [extracellular space] + Na+ [extracellular space] <=> PAN [cytosol] + Na+ [cytosol]
   Genes: SCI90861.1 or SCJ33643.1

37. Gly-Cys ABC transporters, EC 3.A.1.5.-
   Gly-Cys [extracellular space] + H2O [cytosol] + ATP [cytosol] => ADP [cytosol] + Phosphate [cytosol] + H+ [cytosol] + Gly-Cys [cytosol]
   Genes: SCI23573.1

38. putrescine transport via ABC system, EC 3.6.3.31
   Putrescine [extracellular space] + H2O [cytosol] + ATP [cytosol] => Putrescine [cytosol] + ADP [cytosol] + Phosphate [cytosol] + H+ [cytosol]
   Genes: SCJ07390.1 or SCJ07462.1 or SCJ07359.1 or SCJ07429.1

39. oligopeptide-transporting ATPase, EC 3.6.3.23, 3.A.1.5.-
   Gly-Gln [extracellular space] + H2O [cytosol] + ATP [cytosol] => ADP [cytosol] + Phosphate [cytosol] + H+ [cytosol] + Gly-Gln [cytosol]
   Genes: SCI23573.1

40. riboflavin transport in via proton symport
   Riboflavin [extracellular space] + H+ [extracellular space] <=> H+ [cytosol] + Riboflavin [cytosol]
   Genes: SCI78289.1

41. iron (II) transport via diffusion (extracellular to periplasm)
   Fe2+ [cytosol] <=> Fe2+ [extracellular space]
   Genes: SCI94666.1 or SCI94849.1

42. monosaccharide-transporting ATPase, EC 3.6.3.17
   Thyminose [extracellular space] + H2O [cytosol] + ATP [cytosol] => Thyminose [cytosol] + ADP [cytosol] + Phosphate [cytosol] + H+ [cytosol]
   Genes: SCI89134.1

43. Maltose-ABC transport, EC 3.6.3.18, 3.6.3.19, 3.A.1.1.-
   H2O [cytosol] + ATP [cytosol] + Maltose [extracellular space] => ADP [cytosol] + Phosphate [cytosol] + H+ [cytosol] + Maltose [cytosol]
   Genes: SCJ35401.1 or SCI46242.1 or SCI68472.1

44. acetoacetate transport via proton symport
   Acetoacetate [extracellular space] + H+ [extracellular space] <=> H+ [cytosol] + Acetoacetate [cytosol]
   Genes: SCJ04562.1

45. Butyrate transport via proton symport, reversible
   Butyrate [extracellular space] + H+ [extracellular space] <=> H+ [cytosol] + Butyrate [cytosol]
   Genes: SCJ04562.1

46. Glycine betaine transport via ABC system, EC 3.A.1.12.-
   BET [extracellular space] + H2O [cytosol] + ATP [cytosol] => BET [cytosol] + ADP [cytosol] + Phosphate [cytosol] + H+ [cytosol]
   Genes: SCJ04780.1

47. Gly-Try ABC transporters, EC 3.A.1.5.-
   Gly-Tyr [extracellular space] + H2O [cytosol] + ATP [cytosol] => ADP [cytosol] + Phosphate [cytosol] + H+ [cytosol] + Gly-Tyr [cytosol]
   Genes: SCI23573.1

48. Proton sodium antiport
   H+ [cytosol] + Na+ [extracellular space] <=> H+ [extracellular space] + Na+ [cytosol]
   Genes: SCI12152.1 or SCI12152.1

49. nonpolar-amino-acid-transporting ATPase, EC 3.6.3.22
   H2O [cytosol] + ATP [cytosol] + L-Proline [extracellular space] => ADP [cytosol] + Phosphate [cytosol] + H+ [cytosol] + L-Proline [cytosol]
   Genes: SCJ04780.1

50. Trimethylamine N-oxide reductase (demethylmenaquinol 8) (periplasm)
   2-Demethylmenaquinol 8 [extracellular space] + H+ [cytosol] + (CH3)3NO [cytosol] <=> 2-Demethylmenaquinone 8 [extracellular space] + H2O [cytosol] + (CH3)3N [cytosol]
   Genes: SCI72617.1 or SCI07200.1

51. Trimethylamine N-oxide reductase (menaquinol 8) (periplasm)
   Menaquinol 8 [extracellular space] + H+ [cytosol] + (CH3)3NO [cytosol] <=> Menaquinone 8 [extracellular space] + H2O [cytosol] + (CH3)3N [cytosol]
   Genes: SCI72617.1 or SCI07200.1

52. Mercury (Hg+2) ABC transporter (periplasm)
   Hg2+ [cytosol] + H2O [cytosol] + ATP [cytosol] => Hg2+ [extracellular space] + ADP [cytosol] + Phosphate [cytosol] + H+ [cytosol]
   Genes: SCI78418.1 or SCJ02224.1 or SCI42779.1 or SCI19519.1 or SCI71977.1

53. oligopeptide-transporting ATPase, EC 3.6.3.23, 3.A.1.5.-
   Ala-Leu [extracellular space] + H2O [cytosol] + ATP [cytosol] => ADP [cytosol] + Phosphate [cytosol] + H+ [cytosol] + Ala-Leu [cytosol]
   Genes: SCI23573.1

54. oligopeptide-transporting ATPase, EC 3.6.3.23
   gly-asp-L [extracellular space] + H2O [cytosol] + ATP [cytosol] => ADP [cytosol] + Phosphate [cytosol] + H+ [cytosol] + gly-asp-L [cytosol]
   Genes: SCI23573.1

55. Fe(III)dicitrate-ABC transport, EC 3.6.3.34, 7.2.2.r
   Fe(III)dicitrate [extracellular space] + H2O [cytosol] + ATP [cytosol] => Fe(III)dicitrate [cytosol] + ADP [cytosol] + Phosphate [cytosol] + H+ [cytosol]
   Genes: SCI44456.1

56. phosphate transport in/out via three Na+ symporter, EC 2.A.58.-.-
   Phosphate [extracellular space] + 3 Na+ [extracellular space] <=> Phosphate [cytosol] + 3 Na+ [cytosol]
   Genes: SCI93613.1 or SCJ04849.1

57. Dipeptide transport via ABC system (gly-pro-L), EC 3.A.1.5.-
   gly-pro-L [extracellular space] + H2O [cytosol] + ATP [cytosol] => ADP [cytosol] + Phosphate [cytosol] + H+ [cytosol] + gly-pro-L [cytosol]
   Genes: SCI23573.1

58. sulfate transport in via proton symport, EC 2.A.53.-.-
   Sulfate [extracellular space] + H+ [extracellular space] <=> Sulfate [cytosol] + H+ [cytosol]
   Genes: SCI11478.1

59. Gly-Leu ABC transporters, EC 3.A.1.5.-
   Gly-Leu [extracellular space] + H2O [cytosol] + ATP [cytosol] => ADP [cytosol] + Phosphate [cytosol] + H+ [cytosol] + Gly-Leu [cytosol]
   Genes: SCI23573.1

60. nonpolar-amino-acid-transporting ATPase, EC 3.6.3.22
   H2O [cytosol] + ATP [cytosol] + L-Isoleucine [extracellular space] => ADP [cytosol] + Phosphate [cytosol] + H+ [cytosol] + L-Isoleucine [cytosol]
   Genes: SCI07794.1 or SCI07763.1 or SCI07857.1 or SCI07829.1

61. Biotin ABC transporter
   BIOT [extracellular space] + H2O [cytosol] + ATP [cytosol] => ADP [cytosol] + Phosphate [cytosol] + H+ [cytosol] + BIOT [cytosol]
   Genes: SCI47902.1

62. Vitamin ABC transport
   Vitamin B12 [extracellular space] + H2O [cytosol] + ATP [cytosol] => Vitamin B12 [cytosol] + ADP [cytosol] + Phosphate [cytosol] + H+ [cytosol]
   Genes: SCI48167.1 or SCI48107.1 or SCI48137.1 or SCI31013.1

63. Dipeptide transport via ABC system (gly-glu)
   gly-glu-L [extracellular space] + H2O [cytosol] + ATP [cytosol] => ADP [cytosol] + Phosphate [cytosol] + H+ [cytosol] + gly-glu-L [cytosol]
   Genes: SCI23573.1

64. L-valine transport in via proton symport
   L-Valine [extracellular space] + H+ [extracellular space] <=> H+ [cytosol] + L-Valine [cytosol]
   Genes: SCJ11776.1

65. oligopeptide-transporting ATPase, EC 3.6.3.23, 3.A.1.5.-
   Ala-Gln [extracellular space] + H2O [cytosol] + ATP [cytosol] => ADP [cytosol] + Phosphate [cytosol] + H+ [cytosol] + Ala-Gln [cytosol]
   Genes: SCI23573.1

66. Dipeptide transport via ABC system (met-ala), EC 3.A.1.5.-
   met-L-ala-L [extracellular space] + H2O [cytosol] + ATP [cytosol] => ADP [cytosol] + Phosphate [cytosol] + H+ [cytosol] + met-L-ala-L [cytosol]
   Genes: SCI23573.1

67. nonpolar-amino-acid-transporting ATPase, EC 3.6.3.22
   H2O [cytosol] + ATP [cytosol] + L-Valine [extracellular space] => ADP [cytosol] + Phosphate [cytosol] + H+ [cytosol] + L-Valine [cytosol]
   Genes: SCI07794.1 or SCI07763.1 or SCI07857.1 or SCI07829.1

68. Dipeptide transport via ABC system (gly-asn), EC 3.A.1.5.-
   gly-asn-L [extracellular space] + H2O [cytosol] + ATP [cytosol] => gly-asn-L [cytosol] + ADP [cytosol] + Phosphate [cytosol] + H+ [cytosol]
   Genes: SCI23573.1

69. oligopeptide-transporting ATPase, EC 3.6.3.23, 3.A.1.5.-
   Ala-His [extracellular space] + H2O [cytosol] + ATP [cytosol] => ADP [cytosol] + Phosphate [cytosol] + H+ [cytosol] + Ala-His [cytosol]
   Genes: SCI23573.1

70. 2-Aminoethylphosphonate transport via ABC system
   Ciliatine [extracellular space] + H2O [cytosol] + ATP [cytosol] => ADP [cytosol] + Phosphate [cytosol] + H+ [cytosol] + Ciliatine [cytosol]
   Genes: SCI28631.1 or SCI28602.1

71. Adenosylcobalamin transport via ABC system (periplasm), EC 3.6.3.33
   Calomide [extracellular space] + H2O [cytosol] + ATP [cytosol] => ADP [cytosol] + Phosphate [cytosol] + H+ [cytosol] + Calomide [cytosol]
   Genes: SCI48107.1 or SCI48137.1 or SCI31013.1 or SCI48167.1

72. H2Ot5
   H2O [cytosol] => H2O [extracellular space]

73. ATP phosphohydrolase (ferric-ion-transporting), EC 3.6.3.30, 7.2.2.e
   H2O [cytosol] + ATP [cytosol] + fe3 [extracellular space] => ADP [cytosol] + Phosphate [cytosol] + H+ [cytosol] + fe3 [cytosol]

74. O2 transport via diffusion
   O2 [extracellular space] <=> O2 [cytosol]

75. CO2 transporter via diffusion
   CO2 [extracellular space] <=> CO2 [cytosol]

76. ADNt2r
   H+ [extracellular space] + Adenosine [extracellular space] => H+ [cytosol] + Adenosine [cytosol]

77. calcium transport in/out via proton antiporter, EC 2.A.19.-.-
   Ca2+ [extracellular space] + H+ [cytosol] => Ca2+ [cytosol] + H+ [extracellular space]

78. Transport of 7,8-diaminononanoate, extracellular
   7-8-Diaminononanoate [cytosol] + H+ [cytosol] => H+ [extracellular space] + 7-8-Diaminononanoate [extracellular space]

79. Transport of deoxyadenosine, extracellular
   H+ [extracellular space] + Deoxyadenosine [extracellular space] => H+ [cytosol] + Deoxyadenosine [cytosol]

80. Heme transport via ABC system
   H2O [cytosol] + ATP [cytosol] + Heme [extracellular space] => ADP [cytosol] + Phosphate [cytosol] + Heme [cytosol] + H+ [cytosol]

81. Thiamine transporter
   H+ [extracellular space] + Thiamin [extracellular space] => H+ [cytosol] + Thiamin [cytosol]

82. L-tryptophan transport in via proton symport, EC 2.A.3.1.-
   L-Tryptophan [extracellular space] + H+ [extracellular space] => L-Tryptophan [cytosol] + H+ [cytosol]

83. NADP transporter
   NADP [extracellular space] => NADP [cytosol]

84. manganese transport in via proton symport, EC 2.A.55.-.-
   Mn2+ [extracellular space] + H+ [extracellular space] => Mn2+ [cytosol] + H+ [cytosol]

85. folate transport via proton simport
   H+ [extracellular space] + Folate [extracellular space] => H+ [cytosol] + Folate [cytosol]

86. 1,2 diacylglycerol transport via flipping (periplasm to cytoplasm, n-C18:0)
   1,2-Diacyl-sn-glycerol dioctadecanoyl [extracellular space] => 1,2-Diacyl-sn-glycerol dioctadecanoyl [cytosol]

87. Chloride/proton antiport
   H+ [cytosol] + 2 Cl- [extracellular space] => H+ [extracellular space] + 2 Cl- [cytosol]

88. TRANS-RXNBWI-115525
   H+ [cytosol] + fe3 [extracellular space] => H+ [extracellular space] + fe3 [cytosol]

89. Dimethyl sulfoxide reductase (Menaquinol 8)
   DMSO [cytosol] + Menaquinol 8 [extracellular space] => H2O [cytosol] + Methyl sulfide [cytosol] + Menaquinone 8 [extracellular space]

90. Copper transport via ABC system
   Cu2+ [extracellular space] + H2O [cytosol] + ATP [cytosol] => Cu2+ [cytosol] + ADP [cytosol] + Phosphate [cytosol] + H+ [cytosol]
   Genes: SCI78418.1 or SCJ02224.1 or SCI42779.1 or SCI19519.1 or SCI71977.1

91. Copper-transporting ATPase, EC 3.6.3.-, 3.6.3.4, 3.A.3.-.-
   H2O [cytosol] + ATP [cytosol] + Cu2+ [cytosol] => ADP [cytosol] + Phosphate [cytosol] + Cu2+ [extracellular space] + H+ [cytosol]
   Genes: SCI78418.1 or SCJ02224.1 or SCI42779.1 or SCI19519.1 or SCI71977.1

92. formate transport in via proton symport
   Formate [extracellular space] + H+ [extracellular space] <=> Formate [cytosol] + H+ [cytosol]
   Genes: SCI43723.1

93. TRANS-RXN-213.ce
   Oxalate [extracellular space] + Formate [cytosol] <=> Formate [extracellular space] + Oxalate [cytosol]
   Genes: SCI54823.1 or SCI47673.1

94. Cobalt-ABC transport
   Co2+ [extracellular space] + H2O [cytosol] + ATP [cytosol] => ADP [cytosol] + Phosphate [cytosol] + H+ [cytosol] + Co2+ [cytosol]
   Genes: SCJ13845.1 or SCJ13890.1 or SCJ13932.1 or SCJ13962.1

95. cobalt (Co+2) transport via diffusion (extracellular to periplasm)
   Co2+ [cytosol] <=> Co2+ [extracellular space]
   Genes: SCJ24105.1 or SCI58523.1

96. monosaccharide-transporting ATPase, EC 3.6.3.17
   D-Ribose [extracellular space] + H2O [cytosol] + ATP [cytosol] => ADP [cytosol] + Phosphate [cytosol] + H+ [cytosol] + D-Ribose [cytosol]
   Genes: SCI89134.1

97. D-ribose transport out via ABC system, EC 3.A.1.2.-
   H2O [cytosol] + ATP [cytosol] + D-Ribose [cytosol] => ADP [cytosol] + Phosphate [cytosol] + H+ [cytosol] + D-Ribose [extracellular space]
   Genes: SCI89134.1

98. magnesium transport in/out via permease (no H+), EC 1.A.35.-.-
   Mg [cytosol] <=> Mg [extracellular space]
   Genes: SCJ24105.1 or SCI58523.1

99. Mg2+-importing ATPase, EC 3.6.3.2, 7.2.2.m
   H2O [cytosol] + ATP [cytosol] + Mg [extracellular space] => ADP [cytosol] + Phosphate [cytosol] + H+ [cytosol] + Mg [cytosol]

100. magnesium (Mg+2) transport in/out via proton antiport (periplasm)
   2 H+ [cytosol] + Mg [extracellular space] => 2 H+ [extracellular space] + Mg [cytosol]

Genes: SCI78418.1, SCJ02224.1, SCI42779.1, SCI19519.1, SCI71977.1, SCI23573.1, SCJ00586.1, SCI46117.1, SCI48167.1, SCI48107.1, SCI48137.1, SCI31013.1, SCJ00655.1, SCI07794.1, SCI07763.1, SCI07857.1, SCI07829.1, SCJ11776.1, SCI48555.1, SCJ33336.1, SCI58189.1, SCI55566.1, SCI57504.1, SCI28801.1, SCI28665.1, SCI57386.1, SCI28735.1, SCI28693.1, SCI28762.1, SCI57418.1, SCI87640.1, SCI87591.1, SCJ21572.1, SCI17279.1, SCI76862.1, SCI85971.1, SCI43497.1, SCI58591.1, SCJ21617.1, SCJ21653.1, SCJ21688.1, SCI70168.1, SCJ33424.1, SCJ07390.1, SCJ07462.1, SCJ07359.1, SCJ07429.1, SCI90861.1, SCJ33643.1, SCI78289.1, SCI94666.1, SCI94849.1, SCI89134.1, SCJ35401.1, SCI46242.1, SCI68472.1, SCJ04562.1, SCJ04780.1, SCI43723.1, SCI12152.1, SCJ13845.1, SCJ13890.1, SCJ13932.1, SCJ13962.1, SCJ24105.1, SCI58523.1, SCI72617.1, SCI07200.1, SCI84812.1, SCJ00619.1, SCI44456.1, SCI93613.1, SCJ04849.1, SCI11478.1, SCI47902.1, SCI28631.1, SCI28602.1, SCI54823.1, SCI47673.1